Lysine metabolism in an organism that the file does not name (part 1 of 2)
Subsystem of ecMouseGEM (ecModels, model), a genome-scale metabolic model of an organism that the file does not name. It holds 251 reactions and 52 genes.

1. MA-R08017
   H2O + lysine + O2 → 6-amino-2-oxohexanoate + H+ + H2O2 + NH3  (peroxisome)

2. MA-R08018
   6-amino-2-oxohexanoate → delta1-piperideine-2-carboxylate + H2O  (peroxisome)

3. MA-R08019
   delta1-piperideine-2-carboxylate + H+ + NADH → L-pipecolate + NAD+  (peroxisome)

4. (No1)
   L-pipecolate [peroxisome] + O2 [peroxisome] + 5.6689e-06 prot_Q9D826 [cytosol] → 1-piperideine-6-carboxylate [peroxisome] + H+ [peroxisome] + H2O2 [peroxisome]
   Genes: Pipox

5. Acetylation of Lysine
   acetyl-CoA + lysine → CoA + H+ + Acetyl-L-Lysine  (mitochondria)

6. (arm)
   L-lysine + SAM → pmet_MA-R08025  (nucleus)
   Genes: Ash1l or Dot1l or Ehmt1 or Ehmt2 or Ezh1 or Ezh2 or Kmt2a or Kmt2e or Kmt5a or Kmt5b or Kmt5c or Nsd1 or Nsd2 or Nsd3 or Setd1a or Setd1b or Setd2 or Setd7 or Setdb1 or Setdb2 or Setmar or Suv39h1 or Suv39h2 or (Kmt2b and Kmt2c) or (Kmt2c and Kmt2d)

7. (No1)
   0.011574 prot_Q99MY8 [cytosol] + pmet_MA-R08025 [nucleus] → H+ [nucleus] + histone-N6-methyl-L-lysine [nucleus] + SAH [nucleus]
   Genes: Ash1l

8. (arm)
   H+ + histone-N6-methyl-L-lysine + SAH → pmet_MA-R04241  (nucleus)
   Genes: Ash1l or Dot1l or Ehmt1 or Ehmt2 or Ezh1 or Ezh2 or Kmt2a or Kmt2e or Kmt5a or Kmt5b or Kmt5c or Nsd1 or Nsd2 or Nsd3 or Setd1a or Setd1b or Setd2 or Setd7 or Setdb1 or Setdb2 or Setmar or Smyd3 or Suv39h1 or Suv39h2 or (Kmt2b and Kmt2c) or (Kmt2c and Kmt2d)

9. (No1)
   pmet_MA-R04241 [nucleus] + 0.011574 prot_Q99MY8 [cytosol] → histone-L-lysine [nucleus] + SAM [nucleus]
   Genes: Ash1l

10. (reversible) (arm)
   histone-L-lysine + SAM → pmet_MA-R04241_REV  (nucleus)
   Genes: Ash1l or Dot1l or Ehmt1 or Ehmt2 or Ezh1 or Ezh2 or Kmt2a or Kmt2e or Kmt5a or Kmt5b or Kmt5c or Nsd1 or Nsd2 or Nsd3 or Setd1a or Setd1b or Setd2 or Setd7 or Setdb1 or Setdb2 or Setmar or Smyd3 or Suv39h1 or Suv39h2 or (Kmt2b and Kmt2c) or (Kmt2c and Kmt2d)

11. (reversible) (No1)
   0.011574 prot_Q99MY8 [cytosol] + pmet_MA-R04241_REV [nucleus] → H+ [nucleus] + histone-N6-methyl-L-lysine [nucleus] + SAH [nucleus]
   Genes: Ash1l

12. (arm)
   histone-N6-methyl-L-lysine + SAM → pmet_MA-R08026  (nucleus)
   Genes: Ash1l or Dot1l or Ehmt1 or Ehmt2 or Ezh1 or Ezh2 or Kmt2a or Kmt2e or Kmt5a or Kmt5b or Kmt5c or Nsd1 or Nsd2 or Nsd3 or Setd1a or Setd1b or Setd2 or Setd7 or Setdb1 or Setdb2 or Setmar or Suv39h1 or Suv39h2 or (Kmt2b and Kmt2c) or (Kmt2c and Kmt2d)

13. (No1)
   0.011574 prot_Q99MY8 [cytosol] + pmet_MA-R08026 [nucleus] → N6,N6-dimethyl-L-lysine [nucleus] + H+ [nucleus] + SAH [nucleus]
   Genes: Ash1l

14. (arm)
   N6,N6-dimethyl-L-lysine + SAM → pmet_MA-R08027  (nucleus)
   Genes: Ash1l or Dot1l or Ehmt1 or Ehmt2 or Ezh1 or Ezh2 or Kmt2a or Kmt2e or Kmt5a or Kmt5b or Kmt5c or Nsd1 or Nsd2 or Nsd3 or Setd1a or Setd1b or Setd2 or Setd7 or Setdb1 or Setdb2 or Setmar or Suv39h1 or Suv39h2 or (Kmt2b and Kmt2c) or (Kmt2c and Kmt2d)

15. (No1)
   0.011574 prot_Q99MY8 [cytosol] + pmet_MA-R08027 [nucleus] → N6,N6,N6-trimethyl-L-lysine [nucleus] + H+ [nucleus] + SAH [nucleus]
   Genes: Ash1l

16. (No2)
   0.011574 prot_Q5DW34 [cytosol] + pmet_MA-R08027 [nucleus] → N6,N6,N6-trimethyl-L-lysine [nucleus] + H+ [nucleus] + SAH [nucleus]
   Genes: Ehmt1

17. (No3)
   0.011574 prot_Q9Z148 [cytosol] + pmet_MA-R08027 [nucleus] → N6,N6,N6-trimethyl-L-lysine [nucleus] + H+ [nucleus] + SAH [nucleus]
   Genes: Ehmt2

18. (No4)
   0.011574 prot_P70351 [cytosol] + pmet_MA-R08027 [nucleus] → N6,N6,N6-trimethyl-L-lysine [nucleus] + H+ [nucleus] + SAH [nucleus]
   Genes: Ezh1

19. (No5)
   0.011574 prot_Q61188 [cytosol] + pmet_MA-R08027 [nucleus] → N6,N6,N6-trimethyl-L-lysine [nucleus] + H+ [nucleus] + SAH [nucleus]
   Genes: Ezh2

20. (No6)
   0.011574 prot_P55200 [cytosol] + pmet_MA-R08027 [nucleus] → N6,N6,N6-trimethyl-L-lysine [nucleus] + H+ [nucleus] + SAH [nucleus]
   Genes: Kmt2a

21. (No7)
   0.011574 prot_Q3UG20 [cytosol] + pmet_MA-R08027 [nucleus] → N6,N6,N6-trimethyl-L-lysine [nucleus] + H+ [nucleus] + SAH [nucleus]
   Genes: Kmt2e

22. (No8)
   0.011574 prot_Q2YDW7 [cytosol] + pmet_MA-R08027 [nucleus] → N6,N6,N6-trimethyl-L-lysine [nucleus] + H+ [nucleus] + SAH [nucleus]
   Genes: Kmt5a

23. (No9)
   0.011574 prot_Q3U8K7 [cytosol] + pmet_MA-R08027 [nucleus] → N6,N6,N6-trimethyl-L-lysine [nucleus] + H+ [nucleus] + SAH [nucleus]
   Genes: Kmt5b

24. (No10)
   0.011574 prot_Q6Q783 [cytosol] + pmet_MA-R08027 [nucleus] → N6,N6,N6-trimethyl-L-lysine [nucleus] + H+ [nucleus] + SAH [nucleus]
   Genes: Kmt5c

25. (No11)
   0.011574 prot_O88491 [cytosol] + pmet_MA-R08027 [nucleus] → N6,N6,N6-trimethyl-L-lysine [nucleus] + H+ [nucleus] + SAH [nucleus]
   Genes: Nsd1

26. (No12)
   0.011574 prot_Q8BVE8 [cytosol] + pmet_MA-R08027 [nucleus] → N6,N6,N6-trimethyl-L-lysine [nucleus] + H+ [nucleus] + SAH [nucleus]
   Genes: Nsd2

27. (No13)
   0.011574 prot_Q6P2L6 [cytosol] + pmet_MA-R08027 [nucleus] → N6,N6,N6-trimethyl-L-lysine [nucleus] + H+ [nucleus] + SAH [nucleus]
   Genes: Nsd3

28. (No14)
   0.011574 prot_E9PYH6 [cytosol] + pmet_MA-R08027 [nucleus] → N6,N6,N6-trimethyl-L-lysine [nucleus] + H+ [nucleus] + SAH [nucleus]
   Genes: Setd1a

29. (No15)
   0.011574 prot_Q8CFT2 [cytosol] + pmet_MA-R08027 [nucleus] → N6,N6,N6-trimethyl-L-lysine [nucleus] + H+ [nucleus] + SAH [nucleus]
   Genes: Setd1b

30. (No16)
   0.011574 prot_E9Q5F9 [cytosol] + pmet_MA-R08027 [nucleus] → N6,N6,N6-trimethyl-L-lysine [nucleus] + H+ [nucleus] + SAH [nucleus]
   Genes: Setd2

31. (No17)
   0.011574 prot_Q8VHL1 [cytosol] + pmet_MA-R08027 [nucleus] → N6,N6,N6-trimethyl-L-lysine [nucleus] + H+ [nucleus] + SAH [nucleus]
   Genes: Setd7

32. (No18)
   0.011574 prot_O88974 [cytosol] + pmet_MA-R08027 [nucleus] → N6,N6,N6-trimethyl-L-lysine [nucleus] + H+ [nucleus] + SAH [nucleus]
   Genes: Setdb1

33. (No19)
   0.011574 prot_Q8C267 [cytosol] + pmet_MA-R08027 [nucleus] → N6,N6,N6-trimethyl-L-lysine [nucleus] + H+ [nucleus] + SAH [nucleus]
   Genes: Setdb2

34. (No20)
   0.011574 prot_Q80UJ9 [cytosol] + pmet_MA-R08027 [nucleus] → N6,N6,N6-trimethyl-L-lysine [nucleus] + H+ [nucleus] + SAH [nucleus]
   Genes: Setmar

35. (No21)
   0.011574 prot_O54864 [cytosol] + pmet_MA-R08027 [nucleus] → N6,N6,N6-trimethyl-L-lysine [nucleus] + H+ [nucleus] + SAH [nucleus]
   Genes: Suv39h1

36. (No22)
   0.011574 prot_Q9EQQ0 [cytosol] + pmet_MA-R08027 [nucleus] → N6,N6,N6-trimethyl-L-lysine [nucleus] + H+ [nucleus] + SAH [nucleus]
   Genes: Suv39h2

37. (No23)
   0.011574 prot_O08550 [cytosol] + 0.011574 prot_Q8BRH4 [cytosol] + pmet_MA-R08027 [nucleus] → N6,N6,N6-trimethyl-L-lysine [nucleus] + H+ [nucleus] + SAH [nucleus]
   Genes: Kmt2b and Kmt2c

38. (No24)
   0.011574 prot_Q8BRH4 [cytosol] + 0.011574 prot_Q6PDK2 [cytosol] + pmet_MA-R08027 [nucleus] → N6,N6,N6-trimethyl-L-lysine [nucleus] + H+ [nucleus] + SAH [nucleus]
   Genes: Kmt2c and Kmt2d

39. (No2)
   0.011574 prot_Q5DW34 [cytosol] + pmet_MA-R08026 [nucleus] → N6,N6-dimethyl-L-lysine [nucleus] + H+ [nucleus] + SAH [nucleus]
   Genes: Ehmt1

40. (No3)
   0.011574 prot_Q9Z148 [cytosol] + pmet_MA-R08026 [nucleus] → N6,N6-dimethyl-L-lysine [nucleus] + H+ [nucleus] + SAH [nucleus]
   Genes: Ehmt2

41. (No4)
   0.011574 prot_P70351 [cytosol] + pmet_MA-R08026 [nucleus] → N6,N6-dimethyl-L-lysine [nucleus] + H+ [nucleus] + SAH [nucleus]
   Genes: Ezh1

42. (No5)
   0.011574 prot_Q61188 [cytosol] + pmet_MA-R08026 [nucleus] → N6,N6-dimethyl-L-lysine [nucleus] + H+ [nucleus] + SAH [nucleus]
   Genes: Ezh2

43. (No6)
   0.011574 prot_P55200 [cytosol] + pmet_MA-R08026 [nucleus] → N6,N6-dimethyl-L-lysine [nucleus] + H+ [nucleus] + SAH [nucleus]
   Genes: Kmt2a

44. (No7)
   0.011574 prot_Q3UG20 [cytosol] + pmet_MA-R08026 [nucleus] → N6,N6-dimethyl-L-lysine [nucleus] + H+ [nucleus] + SAH [nucleus]
   Genes: Kmt2e

45. (No8)
   0.011574 prot_Q2YDW7 [cytosol] + pmet_MA-R08026 [nucleus] → N6,N6-dimethyl-L-lysine [nucleus] + H+ [nucleus] + SAH [nucleus]
   Genes: Kmt5a

46. (No9)
   0.011574 prot_Q3U8K7 [cytosol] + pmet_MA-R08026 [nucleus] → N6,N6-dimethyl-L-lysine [nucleus] + H+ [nucleus] + SAH [nucleus]
   Genes: Kmt5b

47. (No10)
   0.011574 prot_Q6Q783 [cytosol] + pmet_MA-R08026 [nucleus] → N6,N6-dimethyl-L-lysine [nucleus] + H+ [nucleus] + SAH [nucleus]
   Genes: Kmt5c

48. (No11)
   0.011574 prot_O88491 [cytosol] + pmet_MA-R08026 [nucleus] → N6,N6-dimethyl-L-lysine [nucleus] + H+ [nucleus] + SAH [nucleus]
   Genes: Nsd1

49. (No12)
   0.011574 prot_Q8BVE8 [cytosol] + pmet_MA-R08026 [nucleus] → N6,N6-dimethyl-L-lysine [nucleus] + H+ [nucleus] + SAH [nucleus]
   Genes: Nsd2

50. (No13)
   0.011574 prot_Q6P2L6 [cytosol] + pmet_MA-R08026 [nucleus] → N6,N6-dimethyl-L-lysine [nucleus] + H+ [nucleus] + SAH [nucleus]
   Genes: Nsd3

51. (No14)
   0.011574 prot_E9PYH6 [cytosol] + pmet_MA-R08026 [nucleus] → N6,N6-dimethyl-L-lysine [nucleus] + H+ [nucleus] + SAH [nucleus]
   Genes: Setd1a

52. (No15)
   0.011574 prot_Q8CFT2 [cytosol] + pmet_MA-R08026 [nucleus] → N6,N6-dimethyl-L-lysine [nucleus] + H+ [nucleus] + SAH [nucleus]
   Genes: Setd1b

53. (No16)
   0.011574 prot_E9Q5F9 [cytosol] + pmet_MA-R08026 [nucleus] → N6,N6-dimethyl-L-lysine [nucleus] + H+ [nucleus] + SAH [nucleus]
   Genes: Setd2

54. (No17)
   0.011574 prot_Q8VHL1 [cytosol] + pmet_MA-R08026 [nucleus] → N6,N6-dimethyl-L-lysine [nucleus] + H+ [nucleus] + SAH [nucleus]
   Genes: Setd7

55. (No18)
   0.011574 prot_O88974 [cytosol] + pmet_MA-R08026 [nucleus] → N6,N6-dimethyl-L-lysine [nucleus] + H+ [nucleus] + SAH [nucleus]
   Genes: Setdb1

56. (No19)
   0.011574 prot_Q8C267 [cytosol] + pmet_MA-R08026 [nucleus] → N6,N6-dimethyl-L-lysine [nucleus] + H+ [nucleus] + SAH [nucleus]
   Genes: Setdb2

57. (No20)
   0.011574 prot_Q80UJ9 [cytosol] + pmet_MA-R08026 [nucleus] → N6,N6-dimethyl-L-lysine [nucleus] + H+ [nucleus] + SAH [nucleus]
   Genes: Setmar

58. (No21)
   0.011574 prot_O54864 [cytosol] + pmet_MA-R08026 [nucleus] → N6,N6-dimethyl-L-lysine [nucleus] + H+ [nucleus] + SAH [nucleus]
   Genes: Suv39h1

59. (No22)
   0.011574 prot_Q9EQQ0 [cytosol] + pmet_MA-R08026 [nucleus] → N6,N6-dimethyl-L-lysine [nucleus] + H+ [nucleus] + SAH [nucleus]
   Genes: Suv39h2

60. (No23)
   0.011574 prot_O08550 [cytosol] + 0.011574 prot_Q8BRH4 [cytosol] + pmet_MA-R08026 [nucleus] → N6,N6-dimethyl-L-lysine [nucleus] + H+ [nucleus] + SAH [nucleus]
   Genes: Kmt2b and Kmt2c

61. (No24)
   0.011574 prot_Q8BRH4 [cytosol] + 0.011574 prot_Q6PDK2 [cytosol] + pmet_MA-R08026 [nucleus] → N6,N6-dimethyl-L-lysine [nucleus] + H+ [nucleus] + SAH [nucleus]
   Genes: Kmt2c and Kmt2d

62. (reversible) (No2)
   0.011574 prot_Q5DW34 [cytosol] + pmet_MA-R04241_REV [nucleus] → H+ [nucleus] + histone-N6-methyl-L-lysine [nucleus] + SAH [nucleus]
   Genes: Ehmt1

63. (reversible) (No3)
   0.011574 prot_Q9Z148 [cytosol] + pmet_MA-R04241_REV [nucleus] → H+ [nucleus] + histone-N6-methyl-L-lysine [nucleus] + SAH [nucleus]
   Genes: Ehmt2

64. (reversible) (No4)
   0.011574 prot_P70351 [cytosol] + pmet_MA-R04241_REV [nucleus] → H+ [nucleus] + histone-N6-methyl-L-lysine [nucleus] + SAH [nucleus]
   Genes: Ezh1

65. (reversible) (No5)
   0.011574 prot_Q61188 [cytosol] + pmet_MA-R04241_REV [nucleus] → H+ [nucleus] + histone-N6-methyl-L-lysine [nucleus] + SAH [nucleus]
   Genes: Ezh2

66. (reversible) (No6)
   0.011574 prot_P55200 [cytosol] + pmet_MA-R04241_REV [nucleus] → H+ [nucleus] + histone-N6-methyl-L-lysine [nucleus] + SAH [nucleus]
   Genes: Kmt2a

67. (reversible) (No7)
   0.011574 prot_Q3UG20 [cytosol] + pmet_MA-R04241_REV [nucleus] → H+ [nucleus] + histone-N6-methyl-L-lysine [nucleus] + SAH [nucleus]
   Genes: Kmt2e

68. (reversible) (No8)
   0.011574 prot_Q2YDW7 [cytosol] + pmet_MA-R04241_REV [nucleus] → H+ [nucleus] + histone-N6-methyl-L-lysine [nucleus] + SAH [nucleus]
   Genes: Kmt5a

69. (reversible) (No9)
   0.011574 prot_Q3U8K7 [cytosol] + pmet_MA-R04241_REV [nucleus] → H+ [nucleus] + histone-N6-methyl-L-lysine [nucleus] + SAH [nucleus]
   Genes: Kmt5b

70. (reversible) (No10)
   0.011574 prot_Q6Q783 [cytosol] + pmet_MA-R04241_REV [nucleus] → H+ [nucleus] + histone-N6-methyl-L-lysine [nucleus] + SAH [nucleus]
   Genes: Kmt5c

71. (reversible) (No11)
   0.011574 prot_O88491 [cytosol] + pmet_MA-R04241_REV [nucleus] → H+ [nucleus] + histone-N6-methyl-L-lysine [nucleus] + SAH [nucleus]
   Genes: Nsd1

72. (reversible) (No12)
   0.011574 prot_Q8BVE8 [cytosol] + pmet_MA-R04241_REV [nucleus] → H+ [nucleus] + histone-N6-methyl-L-lysine [nucleus] + SAH [nucleus]
   Genes: Nsd2

73. (reversible) (No13)
   0.011574 prot_Q6P2L6 [cytosol] + pmet_MA-R04241_REV [nucleus] → H+ [nucleus] + histone-N6-methyl-L-lysine [nucleus] + SAH [nucleus]
   Genes: Nsd3

74. (reversible) (No14)
   0.011574 prot_E9PYH6 [cytosol] + pmet_MA-R04241_REV [nucleus] → H+ [nucleus] + histone-N6-methyl-L-lysine [nucleus] + SAH [nucleus]
   Genes: Setd1a

75. (reversible) (No15)
   0.011574 prot_Q8CFT2 [cytosol] + pmet_MA-R04241_REV [nucleus] → H+ [nucleus] + histone-N6-methyl-L-lysine [nucleus] + SAH [nucleus]
   Genes: Setd1b

76. (reversible) (No16)
   0.011574 prot_E9Q5F9 [cytosol] + pmet_MA-R04241_REV [nucleus] → H+ [nucleus] + histone-N6-methyl-L-lysine [nucleus] + SAH [nucleus]
   Genes: Setd2

77. (reversible) (No17)
   0.011574 prot_Q8VHL1 [cytosol] + pmet_MA-R04241_REV [nucleus] → H+ [nucleus] + histone-N6-methyl-L-lysine [nucleus] + SAH [nucleus]
   Genes: Setd7

78. (reversible) (No18)
   0.011574 prot_O88974 [cytosol] + pmet_MA-R04241_REV [nucleus] → H+ [nucleus] + histone-N6-methyl-L-lysine [nucleus] + SAH [nucleus]
   Genes: Setdb1

79. (reversible) (No19)
   0.011574 prot_Q8C267 [cytosol] + pmet_MA-R04241_REV [nucleus] → H+ [nucleus] + histone-N6-methyl-L-lysine [nucleus] + SAH [nucleus]
   Genes: Setdb2

80. (reversible) (No20)
   0.011574 prot_Q80UJ9 [cytosol] + pmet_MA-R04241_REV [nucleus] → H+ [nucleus] + histone-N6-methyl-L-lysine [nucleus] + SAH [nucleus]
   Genes: Setmar

81. (reversible) (No21)
   0.011574 prot_Q9CWR2 [cytosol] + pmet_MA-R04241_REV [nucleus] → H+ [nucleus] + histone-N6-methyl-L-lysine [nucleus] + SAH [nucleus]
   Genes: Smyd3

82. (reversible) (No22)
   0.011574 prot_O54864 [cytosol] + pmet_MA-R04241_REV [nucleus] → H+ [nucleus] + histone-N6-methyl-L-lysine [nucleus] + SAH [nucleus]
   Genes: Suv39h1

83. (reversible) (No23)
   0.011574 prot_Q9EQQ0 [cytosol] + pmet_MA-R04241_REV [nucleus] → H+ [nucleus] + histone-N6-methyl-L-lysine [nucleus] + SAH [nucleus]
   Genes: Suv39h2

84. (reversible) (No24)
   0.011574 prot_O08550 [cytosol] + 0.011574 prot_Q8BRH4 [cytosol] + pmet_MA-R04241_REV [nucleus] → H+ [nucleus] + histone-N6-methyl-L-lysine [nucleus] + SAH [nucleus]
   Genes: Kmt2b and Kmt2c

85. (reversible) (No25)
   0.011574 prot_Q8BRH4 [cytosol] + 0.011574 prot_Q6PDK2 [cytosol] + pmet_MA-R04241_REV [nucleus] → H+ [nucleus] + histone-N6-methyl-L-lysine [nucleus] + SAH [nucleus]
   Genes: Kmt2c and Kmt2d

86. (No2)
   pmet_MA-R04241 [nucleus] + 0.011574 prot_Q5DW34 [cytosol] → histone-L-lysine [nucleus] + SAM [nucleus]
   Genes: Ehmt1

87. (No3)
   pmet_MA-R04241 [nucleus] + 0.011574 prot_Q9Z148 [cytosol] → histone-L-lysine [nucleus] + SAM [nucleus]
   Genes: Ehmt2

88. (No4)
   pmet_MA-R04241 [nucleus] + 0.011574 prot_P70351 [cytosol] → histone-L-lysine [nucleus] + SAM [nucleus]
   Genes: Ezh1

89. (No5)
   pmet_MA-R04241 [nucleus] + 0.011574 prot_Q61188 [cytosol] → histone-L-lysine [nucleus] + SAM [nucleus]
   Genes: Ezh2

90. (No6)
   pmet_MA-R04241 [nucleus] + 0.011574 prot_P55200 [cytosol] → histone-L-lysine [nucleus] + SAM [nucleus]
   Genes: Kmt2a

91. (No7)
   pmet_MA-R04241 [nucleus] + 0.011574 prot_Q3UG20 [cytosol] → histone-L-lysine [nucleus] + SAM [nucleus]
   Genes: Kmt2e

92. (No8)
   pmet_MA-R04241 [nucleus] + 0.011574 prot_Q2YDW7 [cytosol] → histone-L-lysine [nucleus] + SAM [nucleus]
   Genes: Kmt5a

93. (No9)
   pmet_MA-R04241 [nucleus] + 0.011574 prot_Q3U8K7 [cytosol] → histone-L-lysine [nucleus] + SAM [nucleus]
   Genes: Kmt5b

94. (No10)
   pmet_MA-R04241 [nucleus] + 0.011574 prot_Q6Q783 [cytosol] → histone-L-lysine [nucleus] + SAM [nucleus]
   Genes: Kmt5c

95. (No11)
   pmet_MA-R04241 [nucleus] + 0.011574 prot_O88491 [cytosol] → histone-L-lysine [nucleus] + SAM [nucleus]
   Genes: Nsd1

96. (No12)
   pmet_MA-R04241 [nucleus] + 0.011574 prot_Q8BVE8 [cytosol] → histone-L-lysine [nucleus] + SAM [nucleus]
   Genes: Nsd2

97. (No13)
   pmet_MA-R04241 [nucleus] + 0.011574 prot_Q6P2L6 [cytosol] → histone-L-lysine [nucleus] + SAM [nucleus]
   Genes: Nsd3

98. (No14)
   pmet_MA-R04241 [nucleus] + 0.011574 prot_E9PYH6 [cytosol] → histone-L-lysine [nucleus] + SAM [nucleus]
   Genes: Setd1a

99. (No15)
   pmet_MA-R04241 [nucleus] + 0.011574 prot_Q8CFT2 [cytosol] → histone-L-lysine [nucleus] + SAM [nucleus]
   Genes: Setd1b

100. (No16)
   pmet_MA-R04241 [nucleus] + 0.011574 prot_E9Q5F9 [cytosol] → histone-L-lysine [nucleus] + SAM [nucleus]
   Genes: Setd2

101. (No17)
   pmet_MA-R04241 [nucleus] + 0.011574 prot_Q8VHL1 [cytosol] → histone-L-lysine [nucleus] + SAM [nucleus]
   Genes: Setd7

102. (No18)
   pmet_MA-R04241 [nucleus] + 0.011574 prot_O88974 [cytosol] → histone-L-lysine [nucleus] + SAM [nucleus]
   Genes: Setdb1

103. (No19)
   pmet_MA-R04241 [nucleus] + 0.011574 prot_Q8C267 [cytosol] → histone-L-lysine [nucleus] + SAM [nucleus]
   Genes: Setdb2

104. (No20)
   pmet_MA-R04241 [nucleus] + 0.011574 prot_Q80UJ9 [cytosol] → histone-L-lysine [nucleus] + SAM [nucleus]
   Genes: Setmar

105. (No21)
   pmet_MA-R04241 [nucleus] + 0.011574 prot_Q9CWR2 [cytosol] → histone-L-lysine [nucleus] + SAM [nucleus]
   Genes: Smyd3

106. (No22)
   pmet_MA-R04241 [nucleus] + 0.011574 prot_O54864 [cytosol] → histone-L-lysine [nucleus] + SAM [nucleus]
   Genes: Suv39h1

107. (No23)
   pmet_MA-R04241 [nucleus] + 0.011574 prot_Q9EQQ0 [cytosol] → histone-L-lysine [nucleus] + SAM [nucleus]
   Genes: Suv39h2

108. (No24)
   pmet_MA-R04241 [nucleus] + 0.011574 prot_O08550 [cytosol] + 0.011574 prot_Q8BRH4 [cytosol] → histone-L-lysine [nucleus] + SAM [nucleus]
   Genes: Kmt2b and Kmt2c

109. (No25)
   pmet_MA-R04241 [nucleus] + 0.011574 prot_Q8BRH4 [cytosol] + 0.011574 prot_Q6PDK2 [cytosol] → histone-L-lysine [nucleus] + SAM [nucleus]
   Genes: Kmt2c and Kmt2d

110. (No2)
   0.011574 prot_Q5DW34 [cytosol] + pmet_MA-R08025 [nucleus] → H+ [nucleus] + histone-N6-methyl-L-lysine [nucleus] + SAH [nucleus]
   Genes: Ehmt1

111. (No3)
   0.011574 prot_Q9Z148 [cytosol] + pmet_MA-R08025 [nucleus] → H+ [nucleus] + histone-N6-methyl-L-lysine [nucleus] + SAH [nucleus]
   Genes: Ehmt2

112. (No4)
   0.011574 prot_P70351 [cytosol] + pmet_MA-R08025 [nucleus] → H+ [nucleus] + histone-N6-methyl-L-lysine [nucleus] + SAH [nucleus]
   Genes: Ezh1

113. (No5)
   0.011574 prot_Q61188 [cytosol] + pmet_MA-R08025 [nucleus] → H+ [nucleus] + histone-N6-methyl-L-lysine [nucleus] + SAH [nucleus]
   Genes: Ezh2

114. (No6)
   0.011574 prot_P55200 [cytosol] + pmet_MA-R08025 [nucleus] → H+ [nucleus] + histone-N6-methyl-L-lysine [nucleus] + SAH [nucleus]
   Genes: Kmt2a

115. (No7)
   0.011574 prot_Q3UG20 [cytosol] + pmet_MA-R08025 [nucleus] → H+ [nucleus] + histone-N6-methyl-L-lysine [nucleus] + SAH [nucleus]
   Genes: Kmt2e

116. (No8)
   0.011574 prot_Q2YDW7 [cytosol] + pmet_MA-R08025 [nucleus] → H+ [nucleus] + histone-N6-methyl-L-lysine [nucleus] + SAH [nucleus]
   Genes: Kmt5a

117. (No9)
   0.011574 prot_Q3U8K7 [cytosol] + pmet_MA-R08025 [nucleus] → H+ [nucleus] + histone-N6-methyl-L-lysine [nucleus] + SAH [nucleus]
   Genes: Kmt5b